One subsystem of Path2Models BMID000000142056, a genome-scale metabolic model of Desulfovibrio piezophilus (strain DSM 21447 / JCM 15486 / C1TLV30): 1 reaction and 1 gene.
The model assigns no subsystems; reactions are grouped by the KEGG pathway of their KEGG reaction, so a group may be only a fragment of its pathway. Arrows are two-way because the pipeline did not curate directions.

1. Toluene,NADPH:oxogen oxidoreductase (3-hydroxylating), EC 1.14.13.-
   H2O + 3-phenylphenol + NADP(+) <=> H(+) + dioxygen + NADPH + toluene  (intracellular)
   Genes: BN4_10218

Subsystem: Toluene degradation